A KEGG organism pathway
Organism: Rhodococcus sp. PBTS 1 (Prokaryotes > Bacteria > Actinomycetota > Rhodococcus)
Projected from a reference pathway through KEGG orthologs, so not all of it need apply to this organism.

Genes
* nth (A3Q40_03472): Endonuclease III [K10773; EC 3.2.2.-, 4.2.99.18]
* ung (A3Q40_01325): Uracil-DNA glycosylase [K03648; EC 3.2.2.27]
* mutY (A3Q40_03245): A/G-specific adenine glycosylase [K03575; EC 3.2.2.31]
* A3Q40_01852: Putative 3-methyladenine DNA glycosylase [K03652; EC 3.2.2.21]
* mutM (A3Q40_00827): Formamidopyrimidine-DNA glycosylase [K10563; EC 3.2.2.23, 4.2.99.18]
* fpg1 (A3Q40_01336): Formamidopyrimidine-DNA glycosylase 1 [K10563; EC 3.2.2.23, 4.2.99.18]
* fpg2 (A3Q40_02647): putative formamidopyrimidine-DNA glycosylase-like protein [K10563; EC 3.2.2.23, 4.2.99.18]
* nei1_1 (A3Q40_00976): Endonuclease 8 1 [K05522; EC 3.2.2.-, 4.2.99.18]
* nei1_2 (A3Q40_02073): Endonuclease 8 1 [K05522; EC 3.2.2.-, 4.2.99.18]
* nei1_3 (A3Q40_03922): Endonuclease 8 1 [K05522; EC 3.2.2.-, 4.2.99.18]
* alkA (A3Q40_02372): putative bifunctional transcriptional activator/DNA repair enzyme AlkA [K13529; EC 3.2.2.21]
* tag (A3Q40_02309): DNA-3-methyladenine glycosylase 1 [K01246; EC 3.2.2.20]
* A3Q40_02333: hypothetical protein [K21929; EC 3.2.2.27]
* A3Q40_03784: hypothetical protein [K21929; EC 3.2.2.27]
* exoA (A3Q40_02140): Exodeoxyribonuclease [K01142; EC 3.1.11.2]
* xthA (A3Q40_00112): Exodeoxyribonuclease III [K01142; EC 3.1.11.2]
* end (A3Q40_03898): putative endonuclease 4 [K01151; EC 3.1.21.2]
* polA_2 (A3Q40_01889): DNA polymerase I [K02335; EC 2.7.7.7]
* ligA (A3Q40_01293): DNA ligase A [K01972; EC 6.5.1.2]

Name of this pathway: Base excision repair - Rhodococcus sp. PBTS 1
KEGG pathway rhu03410
Class: Genetic Information Processing > Replication and repair
